A KEGG organism pathway
Organism: Novosphingobium sp. ES2-1 (Prokaryotes > Bacteria > Alphaproteobacteria > Novosphingobium)
Genes are placed on KEGG's reference pathway by orthology. The organism may not use every step.
Only part of this genome's gene assignments is listed here.

[Genes]
  IM701_05855: N-acetylmuramoyl-L-alanine amidase [K01448; EC 3.5.1.28]
  IM701_14800: efflux RND transporter periplasmic adaptor subunit [K03585]
  IM701_12285: peptidylprolyl isomerase [K03767; EC 5.2.1.8]
  IM701_14245: Do family serine endopeptidase [K04771; EC 3.4.21.107]

This pathway is Cationic antimicrobial peptide (CAMP) resistance - Novosphingobium sp. ES2-1.
KEGG pathway novo01503
Class: Human Diseases > Drug resistance: antimicrobial
